1-Acyl-sn-glycero-3-phosphoethanolamine (N-C14:0) metabolism (SMP0701096)

Organism: [Bacteroides] pectinophilus ATCC 43243
Category: Metabolite Pathway / Metabolic
Propagated by homology from SMP0653278

Description
The metabolism of 1-Acyl-sn-glycero-3-phosphoethanolamine compounds represents a tightly coordinated sequence of biosynthetic and degradative processes that connect lipid metabolism with central carbon pathways such as glycolysis. The pathway typically begins with the formation of glycerol 3-phosphate, generated through the NADPH-dependent reduction of dihydroxyacetone phosphate (DHAP) by glycerol-3-phosphate dehydrogenase, linking the lipid pathway to glycolytic intermediates. This glycerol 3-phosphate then serves as a foundational scaffold for phospholipid biosynthesis. In the first acylation step, glycerol-3-phosphate acyltransferase transfers an acyl group from a corresponding acyl-CoA (such as lauroyl-, myristoyl-, or palmitoyl-CoA) to the sn-1 position, producing a lysophosphatidic acid (LysoPA) species. A second acyl chain, typically unsaturated, is added at the sn-2 position by 1-acylglycerol-3-phosphate O-acyltransferase, forming a fully acylated phosphatidic acid (PA). This PA is then activated by CDP-diglyceride synthetase using cytidine triphosphate (CTP) to yield CDP-diacylglycerol (CDP-DG), a key intermediate in the biosynthesis of phospholipids. Through the action of phosphatidylserine synthase, L-serine is incorporated to form phosphatidylserine (PS), which is subsequently decarboxylated by phosphatidylserine decarboxylase to produce phosphatidylethanolamine (PE). This PE can then undergo N-acylation of its ethanolamine headgroup, catalyzed by phospholipase A1, which transfers an additional acyl group (often saturated) from an acyl-CoA to form 1-Acyl-sn-glycero-3-phosphoethanolamine (N-acyl-PE). At this point, the N-acyl-PE molecule may function as a membrane-associated signaling or structural lipid. However, it can also be routed back into central metabolism. Glycerophosphoryl diester phosphodiesterase hydrolyzes the compound to yield 1-acyl-sn-glycerol 3-phosphate, ethanolamine, and a proton. The liberated ethanolamine is further catabolized by ethanolamine ammonia-lyase, which converts it into acetaldehyde and ammonia. Acetaldehyde is then oxidized by acetaldehyde dehydrogenase in the presence of NAD⁺ and Coenzyme A to form acetyl-CoA, a core metabolic intermediate that feeds directly into the TCA cycle or glycolysis via the acetyl-CoA.